Cardiolipin Biosynthesis CL(22:6(4Z,7Z,10Z,13Z,16Z,19Z)/18:1(11Z)/22:6(4Z,7Z,10Z,13Z,16Z,19Z)/18:1(11Z)) (SMP0030184, PW031062)

Organism: Homo sapiens
Category: Metabolic

Summary:
Cardiolipin (CL) is an important component of the inner mitochondrial membrane where it constitutes about 20% of the total lipid composition. It is essential for the optimal function of numerous enzymes that are involved in mitochondrial energy metabolism. (Wikipedia) Cardiolipin biosynthesis occurs mainly in the mitochondria, but there also exists an alternative synthesis route for CDP-diacylglycerol that takes place in the endoplasmic reticulum. This second route may supplement this pathway. All membrane-localized enzymes are coloured dark green in the image. First, dihydroxyacetone phosphate (or glycerone phosphate) from glycolysis is used by the cytosolic enzyme glycerol-3-phosphate dehydrogenase [NAD(+)] to synthesize sn-glycerol 3-phosphate. Second, the mitochondrial outer membrane enzyme glycerol-3-phosphate acyltransferase esterifies an acyl-group to the sn-1 position of sn-glycerol 3-phosphate to form 1-acyl-sn-glycerol 3-phosphate (lysophosphatidic acid or LPA). Third, the enzyme 1-acyl-sn-glycerol-3-phosphate acyltransferase converts LPA into phosphatidic acid (PA or 1,2-diacyl-sn-glycerol 3-phosphate) by esterifying an acyl-group to the sn-2 position of the glycerol backbone. PA is then transferred to the inner mitochondrial membrane to continue cardiolipin synthesis. Fourth, magnesium-dependent phosphatidate cytidylyltransferase catalyzes the conversion of PA into CDP-diacylglycerol. Fifth, CDP-diacylglycerol--glycerol-3-phosphate 3-phosphatidyltransferase synthesizes phosphatidylglycerophosphate (PGP). Sixth, phosphatidylglycerophosphatase and protein-tyrosine phosphatase dephosphorylates PGP to form phosphatidylglycerol (PG). Last, cardiolipin synthase catalyzes the synthesis of cardiolipin by transferring a phosphatidyl group from a second CDP-diacylglycerol to PG. It requires a divalent metal cation cofactor.

Proteins:
Phosphatidate cytidylyltransferase 2 (CDS2, O95674); Cardiolipin synthase (CRLS1, Q9UJA2); CDP-diacylglycerol--glycerol-3-phosphate 3-phosphatidyltransferase, mitochondrial (PGS1, Q32NB8); Glycerol-3-phosphate acyltransferase 1, mitochondrial (GPAM, Q9HCL2); Glycerol-3-phosphate dehydrogenase [NAD(+)], cytoplasmic (GPD1, P21695); Phosphatidylglycerophosphatase and protein-tyrosine phosphatase 1 (PTPMT1, Q8WUK0); 1-acyl-sn-glycerol-3-phosphate acyltransferase epsilon (AGPAT5, Q9NUQ2)

Metabolites:
CDP-DG(22:6(4Z,7Z,10Z,13Z,16Z,19Z)/18:1(11Z)); CL(22:6(4Z,7Z,10Z,13Z,16Z,19Z)/18:1(11Z)/22:6(4Z,7Z,10Z,13Z,16Z,19Z)/18:1(11Z)); Coenzyme A; Cytidine monophosphate; Cytidine triphosphate; Dihydroxyacetone phosphate; Docosahexaenoyl-CoA; Glycerol 3-phosphate; Hydrogen Ion; LPA(22:6(4Z,7Z,10Z,13Z,16Z,19Z)/0:0); NAD; NADH; PA(22:6(4Z,7Z,10Z,13Z,16Z,19Z)/18:1(11Z)); PG(22:6(4Z,7Z,10Z,13Z,16Z,19Z)/18:1(11Z)); PGP(22:6(4Z,7Z,10Z,13Z,16Z,19Z)/18:1(11Z)); Phosphate; Pyrophosphate; Water; cis-Vaccenoyl-CoA

Steps:
1. NADH + Dihydroxyacetone phosphate + Hydrogen Ion => NAD + Glycerol 3-phosphate; enzyme: Glycerol-3-phosphate dehydrogenase [NAD(+)], cytoplasmic (GPD1)
2. Docosahexaenoyl-CoA + Glycerol 3-phosphate => Coenzyme A + LPA(22:6(4Z,7Z,10Z,13Z,16Z,19Z)/0:0); enzyme: Glycerol-3-phosphate acyltransferase 1, mitochondrial (GPAM)
3. LPA(22:6(4Z,7Z,10Z,13Z,16Z,19Z)/0:0) + cis-Vaccenoyl-CoA => Coenzyme A + PA(22:6(4Z,7Z,10Z,13Z,16Z,19Z)/18:1(11Z)); enzyme: 1-acyl-sn-glycerol-3-phosphate acyltransferase epsilon (AGPAT5)
4. Cytidine triphosphate + PA(22:6(4Z,7Z,10Z,13Z,16Z,19Z)/18:1(11Z)) => CDP-DG(22:6(4Z,7Z,10Z,13Z,16Z,19Z)/18:1(11Z)) + Pyrophosphate; enzyme: Phosphatidate cytidylyltransferase 2 (CDS2); EC 2.7.7.41
5. CDP-DG(22:6(4Z,7Z,10Z,13Z,16Z,19Z)/18:1(11Z)) + Glycerol 3-phosphate => PGP(22:6(4Z,7Z,10Z,13Z,16Z,19Z)/18:1(11Z)) + Cytidine monophosphate; enzyme: CDP-diacylglycerol--glycerol-3-phosphate 3-phosphatidyltransferase, mitochondrial (PGS1); EC 2.7.8.5
6. PGP(22:6(4Z,7Z,10Z,13Z,16Z,19Z)/18:1(11Z)) + Water => PG(22:6(4Z,7Z,10Z,13Z,16Z,19Z)/18:1(11Z)) + Phosphate; enzyme: Phosphatidylglycerophosphatase and protein-tyrosine phosphatase 1 (PTPMT1)
7. CDP-DG(22:6(4Z,7Z,10Z,13Z,16Z,19Z)/18:1(11Z)) + PG(22:6(4Z,7Z,10Z,13Z,16Z,19Z)/18:1(11Z)) => Cytidine monophosphate + CL(22:6(4Z,7Z,10Z,13Z,16Z,19Z)/18:1(11Z)/22:6(4Z,7Z,10Z,13Z,16Z,19Z)/18:1(11Z)); enzyme: Cardiolipin synthase (CRLS1)

Linked pathways:
Glycolysis via Dihydroxyacetone phosphate

References:
PMID 16678169, PMID 21173190, PMID 22409430, PMID 18238778, PMID 16460752, PMID 24549054, PMID 7772607, PMID 14702039, PMID 17974005